One subsystem of 28188.12 (emmamglass/ProbioticsAndWomensHealth), a genome-scale metabolic model of Capnocytophaga canimorsus: 17 reactions and 19 genes.
The model file names no subsystems; reactions are grouped by the subsystem or pathway that their identifiers have in BiGG, VMH, KEGG or MetaCyc, so a group may be only a fragment of its pathway.
Identifiers like msu:MS0133 are KEGG genes, often of other species, which seem to stand in for this genome's matching genes.

1. Shikimate 5-Dehydrogenase, EC 1.1.1.25, 1.1.1.282
   Shikimate + NADP ⇌ 3-Dehydroshikimate + NADPH + H+  (cytosol)
   Genes: msu:MS0133 or ccm:Ccan_08650 or puv:PUV_21100

2. 3-DEHYDROQUINATE-DEHYDRATASE-RXN, EC 4.2.1.10
   5-Dehydroquinate ⇌ H2O + 3-Dehydroshikimate  (cytosol)
   Genes: ccm:Ccan_13590 or puv:PUV_21100

3. L-arogenate:2-oxoglutarate aminotransferase, EC 2.6.1.57, 2.6.1.78
   Pretyrosine + Oxaloacetate ⇌ L-Aspartate + Prephenate  (cytosol)
   Genes: mdv:C5Q96_00430

4. Prephenate Dehydrogenase, EC 1.3.1.12
   NAD + Prephenate → p-hydroxyphenylpyruvate + NADH + CO2  (cytosol)
   Genes: ccyn:CGC48_08635 or acl:ACL_0216

5. Prephenate Dehydratase, EC 4.2.1.51, 4.2.1.91
   H+ + Prephenate → H2O + CO2 + Phenylpyruvate  (cytosol)
   Genes: ccm:Ccan_05350

6. L-Arogenate hydro-lyase (decarboxylating), EC 4.2.1.51, 4.2.1.91
   H+ + Pretyrosine → H2O + CO2 + L-Phenylalanine  (cytosol)
   Genes: ccm:Ccan_05350

7. ATP:shikimate 3-phosphotransferase, EC 2.7.1.71
   ATP + Shikimate ⇌ ADP + H+ + 3-phosphoshikimate  (cytosol)
   Genes: ccm:Ccan_06170

8. 3-Phosphoshikimate 1-Carboxyvinyltransferase, EC 2.5.1.19
   3-phosphoshikimate + Phosphoenolpyruvate → 5-O--1-Carboxyvinyl-3-phosphoshikimate + Phosphate  (cytosol)
   Genes: rar:RIA_1481 or ccm:Ccan_02670 or elt:FGE20_03965

9. Chorismate Synthase, EC 4.2.3.5
   5-O--1-Carboxyvinyl-3-phosphoshikimate → Phosphate + Chorismate  (cytosol)
   Genes: ccm:Ccan_11290

10. Chorismate Mutase, EC 5.4.99.5
   Chorismate → Prephenate  (cytosol)
   Genes: ccm:Ccan_05370

11. ANS, EC 4.1.3.27
   L-Glutamine + Chorismate → Anthranilate + Pyruvate + L-Glutamate + H+  (cytosol)
   Genes: ccm:Ccan_08610

12. ANPRT, EC 2.4.2.18
   Anthranilate + PRPP → N-5-phosphoribosyl-anthranilate + PPi + H+  (cytosol)
   Genes: daa:AKL17_1428

13. Chorismate Pyruvate-Lyase (Amino-Accepting; Anthranilate-Forming), EC 4.1.3.27
   NH3 + Chorismate → H2O + Pyruvate + H+ + Anthranilate  (cytosol)
   Genes: ccm:Ccan_08610

14. 1-(2-Carboxyphenylamino)-1-deoxy-D-ribulose-5-phosphate, EC 4.1.1.48
   1-(2-carboxyphenylamino)-1-deoxyribulose 5-phosphate + H+ → H2O + CO2 + Indoleglycerol phosphate  (cytosol)
   Genes: ccm:Ccan_08620

15. (1S,2R)-1-C-(Indol-3-Yl)Glycerol 3-Phosphate D-Glyceraldehyde-3-Phosphate-Lyase, EC 4.1.2.8, 4.2.1.20
   Indoleglycerol phosphate ⇌ indol + Glyceraldehyde3-phosphate  (cytosol)
   Genes: ccm:Ccan_13530

16. L-Serine hydro-lyase (adding indoleglycerol-phosphate), EC 4.2.1.122, 4.2.1.20
   L-Serine + indol → L-Tryptophan + H2O  (cytosol)
   Genes: ccm:Ccan_13530

17. 3-Dehydroquinate-Synthase-Rxn.D, EC 4.2.3.4
   DAHP → Phosphate + 5-Dehydroquinate  (cytosol)
   Genes: ccm:Ccan_08690

Genes: ccm:Ccan_05370, msu:MS0133, ccm:Ccan_08650, puv:PUV_21100, ccm:Ccan_08610, ccm:Ccan_13590, ccyn:CGC48_08635, acl:ACL_0216, mdv:C5Q96_00430, ccm:Ccan_05350, rar:RIA_1481, ccm:Ccan_02670, elt:FGE20_03965, ccm:Ccan_06170, ccm:Ccan_13530, ccm:Ccan_08620, ccm:Ccan_11290, daa:AKL17_1428, ccm:Ccan_08690

Subsystem: Phenylalanine, tyrosine and tryptophan biosynthesis